# Glycine, serine and threonine metabolism - Bifidobacterium breve NCFB 2258
KEGG pathway bbrn00260
Organism: Bifidobacterium breve NCFB 2258 (Prokaryotes > Bacteria > Actinomycetota > Bifidobacterium)
Derived from the reference map by orthology, which does not show that the pathway is active here.
Class: Metabolism > Amino acid metabolism

[Threonine biosynthesis, aspartate => homoserine => threonine (module M00018, complete in this genome)]
1. L-Aspartate => 4-Phospho-L-aspartate. ATP + L-Aspartate <=> ADP + 4-Phospho-L-aspartate (R00480, EC 2.7.2.4). Catalysed by aspartate kinase: B2258_0134.
2. 4-Phospho-L-aspartate => L-Aspartate 4-semialdehyde. L-Aspartate 4-semialdehyde + Orthophosphate + NADP+ <=> 4-Phospho-L-aspartate + NADPH + H+ (R02291, EC 1.2.1.11). Catalysed by aspartate-semialdehyde dehydrogenase: B2258_0136.
3. L-Aspartate 4-semialdehyde <=> L-Homoserine. L-Homoserine + NAD+ <=> L-Aspartate 4-semialdehyde + NADH + H+ (R01773, EC 1.1.1.3). Catalysed by homoserine dehydrogenase: B2258_1772. Alternatively: L-Homoserine + NADP+ <=> L-Aspartate 4-semialdehyde + NADPH + H+ (R01775, EC 1.1.1.3). Catalysed by homoserine dehydrogenase: B2258_1772.
4. L-Homoserine => O-Phospho-L-homoserine. ATP + L-Homoserine <=> ADP + O-Phospho-L-homoserine (R01771, EC 2.7.1.39). Catalysed by homoserine kinase: B2258_1771.
5. O-Phospho-L-homoserine => L-Threonine. O-Phospho-L-homoserine + H2O <=> L-Threonine + Orthophosphate (R01466, EC 4.2.3.1). Catalysed by threonine synthase: B2258_0685.

[Serine biosynthesis, glycerate-3P => serine (module M00020, complete in this genome)]
1. 3-Phospho-D-glycerate <=> 3-Phosphonooxypyruvate. 3-Phospho-D-glycerate + NAD+ <=> 3-Phosphonooxypyruvate + NADH + H+ (R01513, EC 1.1.1.95). Catalysed by D-3-phosphoglycerate dehydrogenase / 2-oxoglutarate reductase: B2258_1244.
2. 3-Phosphonooxypyruvate <=> O-Phospho-L-serine. O-Phospho-L-serine + 2-Oxoglutarate <=> 3-Phosphonooxypyruvate + L-Glutamate (R04173, EC 2.6.1.52). Catalysed by phosphoserine aminotransferase: B2258_1584.
3. O-Phospho-L-serine => L-Serine. O-Phospho-L-serine + H2O <=> L-Serine + Orthophosphate (R00582, EC 3.1.3.3). Catalysed by phosphoserine phosphatase: B2258_1368.

[Further reactions]
  L-Serine => Pyruvate. L-Serine <=> Pyruvate + Ammonia (R00220, EC 4.3.1.17, 4.3.1.19). Catalysed by L-serine dehydratase: B2258_0700; threonine dehydratase: B2258_1869.
  L-Serine + L-Homocysteine => L-Cystathionine. L-Serine + L-Homocysteine <=> L-Cystathionine + H2O (R01290, EC 4.2.1.22). Catalysed by cystathionine beta-synthase: B2258_0490.
  Dihydrolipoylprotein => Lipoylprotein. Dihydrolipoylprotein + NAD+ <=> Lipoylprotein + NADH + H+ (R03815, EC 1.8.1.4). Catalysed by dihydrolipoyl dehydrogenase: B2258_0640.
  L-Threonine <=> Glycine. L-Threonine <=> Glycine + Acetaldehyde (R00751, EC 4.1.2.48). Catalysed by threonine aldolase: B2258_0557.
  Glycine <=> L-Allothreonine. L-Allothreonine <=> Glycine + Acetaldehyde (R06171, EC 4.1.2.48). Catalysed by threonine aldolase: B2258_0557.
  L-Threonine => 2-Oxobutanoate. L-Threonine <=> 2-Oxobutanoate + Ammonia (R00996, EC 4.3.1.19). Catalysed by threonine dehydratase: B2258_1869.
  L-Serine => L-Cysteine. L-Serine + Hydrogen sulfide <=> L-Cysteine + H2O (R00891, EC 4.2.1.22). Catalysed by cystathionine beta-synthase: B2258_0490.
  L-Serine => L-Tryptophan. L-Serine + Indoleglycerol phosphate <=> L-Tryptophan + D-Glyceraldehyde 3-phosphate + H2O (R02722, EC 4.2.1.20). Catalysed by tryptophan synthase alpha chain: B2258_1009; tryptophan synthase beta chain: B2258_1010.
  D-Glycerate => 2-Phospho-D-glycerate. D-Glycerate + ATP <=> 2-Phospho-D-glycerate + ADP (R08572, EC 2.7.1.165). Catalysed by glycerate 2-kinase: B2258_1200.
  2-Phospho-D-glycerate <=> 3-Phospho-D-glycerate (R01518, EC 5.4.2.11). Catalysed by 2,3-bisphosphoglycerate-dependent phosphoglycerate mutase: B2258_1104, B2258_1588.

[Other genes on the map]
  B2258_0434: Glycine cleavage system H protein [K02437]

[Modules complete in this genome]
  Serine biosynthesis, glycerate-3P => serine (M00020)
  Threonine biosynthesis, aspartate => homoserine => threonine (M00018)
